One subsystem of Path2Models BMID000000140231, a genome-scale metabolic model of Mycoplasma hyopneumoniae (strain 7448): 2 reactions and 2 genes.
The model assigns no subsystems; reactions are grouped by the KEGG pathway of their KEGG reaction, so a group may be only a fragment of its pathway. Arrows are two-way because the pipeline did not curate directions.

1. CoA:apo-[acyl-carrier-protein] pantetheinephosphotransferase, EC 2.7.8.-, 2.7.8.7
   CoA + apo-[acyl-carrier protein] ⇌ adenosine 3',5'-bisphosphate + holo-[acyl-carrier protein]  (intracellular)

2. [Acyl-carrier-protein] 4'-pantetheine-phosphohydrolase, EC 3.1.4.14
   H2O + holo-[acyl-carrier protein] ⇌ apo-[acyl-carrier protein] + D-pantetheine 4'-phosphate  (intracellular)
   Genes: MetaCyc_GHZR_473_MONOMER or MetaCyc_GHZR_474_MONOMER

Genes: MetaCyc_GHZR_473_MONOMER, MetaCyc_GHZR_474_MONOMER

Subsystem: Pantothenate and CoA biosynthesis